One subsystem of Photobacterium profundum SS9 (ModelSEED/ProjectNotebooks), a genome-scale metabolic model of Photobacterium profundum SS9: 17 reactions and 19 genes.
The model file names no subsystems; reactions are grouped by the subsystem or pathway that their identifiers have in BiGG, VMH, KEGG or MetaCyc, so a group may be only a fragment of its pathway.

1. chorismate pyruvate-lyase (4-hydroxybenzoate-forming), EC 4.1.3.40
   Chorismate => 4-Hydroxybenzoate + Pyruvate  (cytosol)
   Genes: peg_2384

2. Hydroxybenzoate octaprenyltransferase, EC 2.5.1.-, 2.5.1.39
   4-Hydroxybenzoate + Farnesylfarnesylgeraniol => 3-Octaprenyl-4-hydroxybenzoate + PPi  (cytosol)
   Genes: peg_2385

3. Octaprenyl-hydroxybenzoate decarboxylase, EC 4.1.1.-
   3-Octaprenyl-4-hydroxybenzoate + H+ => 2-Octaprenylphenol + CO2  (cytosol)
   Genes: peg_2610 or peg_5729

4. rxn03394, EC 1.14.13.-
   NADPH + 2-Octaprenylphenol + O2 + H+ => NADP + 2-Octaprenyl-6-hydroxyphenol + H2O  (cytosol)
   Genes: peg_2336

5. 2-octaprenyl-6-hydroxyphenol methylase, EC 2.1.1.222
   2-Octaprenyl-6-hydroxyphenol + S-Adenosyl-L-methionine <=> S-Adenosyl-homocysteine + 2-Octaprenyl-6-methoxyphenol + H+  (cytosol)
   Genes: peg_4730

6. 3-demethylubiquinone-9 3-o-methyltransferase, EC 2.1.1.64
   S-Adenosyl-L-methionine + 2-Octaprenyl-3-methyl-5-hydroxy-6-methoxy-1,4-benzoquinone <=> Ubiquinone-8 + S-Adenosyl-homocysteine  (cytosol)
   Genes: peg_4730

7. L-Tyrosine:2-oxoglutarate aminotransferase, EC 2.6.1.1, 2.6.1.5, 2.6.1.57
   2-Oxoglutarate + L-Tyrosine <=> L-Glutamate + p-hydroxyphenylpyruvate  (cytosol)
   Genes: peg_1213 or peg_3328

8. Chorismate hydroxymutase, EC 5.4.4.2, 5.4.99.6
   Chorismate <=> Isochorismate  (cytosol)
   Genes: peg_1949 or peg_4898

9. 2-succinyl-5-enolpyruvyl-6-hydroxy-3-cyclohexene-1-carboxylate, EC 2.2.1.9
   2-Oxoglutarate + Isochorismate + H+ => 2-Succinyl-5-enolpyruvyl-6-hydroxy-3-cyclohexene-1-carboxylate + CO2  (cytosol)
   Genes: peg_4897

10. 2-succinyl-6-hydroxy-2,4-cyclohexadiene-1-carboxylate synthase, EC 4.2.99.20
   2-Succinyl-5-enolpyruvyl-6-hydroxy-3-cyclohexene-1-carboxylate => SHCHC + Pyruvate  (cytosol)
   Genes: peg_4896

11. O-succinylbenzoate-CoA synthase, EC 4.2.1.113
   SHCHC => H2O + Succinylbenzoate  (cytosol)
   Genes: peg_4895

12. O-Succinylbenzoate:CoA ligase (AMP-forming), EC 6.2.1.26
   ATP + Succinylbenzoate + H+ + CoA => AMP + Succinylbenzoyl-CoA + PPi  (cytosol)
   Genes: peg_4894

13. rxn05024, EC 4.1.3.36
   Succinylbenzoyl-CoA + H+ => H2O + 1,4-Dihydroxy-2-naphthoyl-CoA  (cytosol)
   Genes: peg_1128 and peg_1127

14. rxn03397, EC 2.1.1.201
   2-Octaprenyl-6-methoxy-1,4-benzoquinone + S-Adenosyl-L-methionine => S-Adenosyl-homocysteine + 2-Octaprenyl-3-methyl-6-methoxy-1,4-benzoquinone + H+  (cytosol)
   Genes: peg_2334

15. 2-Octaprenyl-3-methyl-6-methoxy-1,4-benzoquinone ,NADPH2:oxygen, EC 1.14.13.-
   NADPH + O2 + 2-Octaprenyl-3-methyl-6-methoxy-1,4-benzoquinone => NADP + H2O + 2-Octaprenyl-3-methyl-5-hydroxy-6-methoxy-1,4-benzoquinone  (cytosol)
   Genes: peg_5341

16. rxn04673, EC 2.5.1.-
   1-4-Dihydroxy-2-naphthoate + Phytyl diphosphate => Demethylphylloquinone + PPi + CO2 + H+  (cytosol)
   Genes: peg_2475

17. rxn04674, EC 2.1.1.163
   Demethylphylloquinone + S-Adenosyl-L-methionine => S-Adenosyl-homocysteine + Vitamin K1 + H+  (cytosol)
   Genes: peg_2334

Subsystem: Ubiquinone and other terpenoid-quinone biosynthesis